A KEGG organism pathway
Organism: Campylobacter jejuni subsp. jejuni ICDCCJ07001 (Prokaryotes > Bacteria > Campylobacterota > Campylobacter) (part 2 of 2)
Genes are placed on KEGG's reference pathway by orthology. The organism may not use every step.

Further reactions
* Prephenate <=> Phenylpyruvate. Prephenate <=> Phenylpyruvate + H2O + CO2 (R01373, EC 4.2.1.51). Catalysed by chorismate mutase / prephenate dehydratase: ICDCCJ07001_288.
* Phenylpyruvate <=> L-Phenylalanine. L-Phenylalanine + 2-Oxoglutarate <=> Phenylpyruvate + L-Glutamate (R00694, EC 2.6.1.1, 2.6.1.9). Catalysed by aspartate aminotransferase: ICDCCJ07001_734; histidinol-phosphate aminotransferase: ICDCCJ07001_289.
* L-Arogenate <=> L-Phenylalanine. L-Arogenate <=> L-Phenylalanine + H2O + CO2 (R00691, EC 4.2.1.51). Catalysed by chorismate mutase / prephenate dehydratase: ICDCCJ07001_288.
* trans,trans-Farnesyl diphosphate <=> di-trans,poly-cis-Undecaprenyl diphosphate. trans,trans-Farnesyl diphosphate + 8 Isopentenyl diphosphate <=> di-trans,poly-cis-Undecaprenyl diphosphate + 8 Diphosphate (R06447, EC 2.5.1.31). Catalysed by undecaprenyl diphosphate synthase: ICDCCJ07001_793.
* Acyl-carrier protein + Malonyl-CoA <=> Malonyl-[acyl-carrier protein]. Malonyl-CoA + Acyl-carrier protein <=> CoA + Malonyl-[acyl-carrier protein] (R01626, EC 2.3.1.39). Catalysed by [acyl-carrier-protein] S-malonyltransferase: ICDCCJ07001_109.
* Acetyl-CoA <=> Malonyl-CoA. ATP + Acetyl-CoA + HCO3- <=> ADP + Orthophosphate + Malonyl-CoA (R00742, EC 6.4.1.2). Catalysed by acetyl-CoA carboxylase, biotin carboxylase subunit: ICDCCJ07001_1238; acetyl-CoA carboxylase carboxyl transferase subunit alpha: ICDCCJ07001_408; acetyl-CoA carboxylase carboxyl transferase subunit beta: ICDCCJ07001_120; acetyl-CoA carboxylase biotin carboxyl carrier protein: ICDCCJ07001_1239.
* Acetate <=> Acetyl-CoA. ATP + Acetate + CoA <=> AMP + Diphosphate + Acetyl-CoA (R00235, EC 6.2.1.1). Catalysed by acetyl-CoA synthetase: ICDCCJ07001_1456.
* Malonyl-CoA <=> Dodecanoyl-[acyl-carrier protein]. Malonyl-CoA + Acetyl-CoA <=> Dodecanoyl-[acyl-carrier protein] (R11671). Catalysed by enoyl-[acyl-carrier protein] reductase I: ICDCCJ07001_1331; [acyl-carrier-protein] S-malonyltransferase: ICDCCJ07001_109.
* L-Aspartate <=> Oxaloacetate. L-Aspartate + 2-Oxoglutarate <=> Oxaloacetate + L-Glutamate (R00355, EC 2.6.1.1). Catalysed by aspartate aminotransferase: ICDCCJ07001_734.
* Oxaloacetate <=> Phosphoenolpyruvate. ATP + Oxaloacetate <=> ADP + Phosphoenolpyruvate + CO2 (R00341, EC 4.1.1.49). Catalysed by phosphoenolpyruvate carboxykinase (ATP): ICDCCJ07001_884.
* Pyruvate <=> Phosphoenolpyruvate. ATP + Pyruvate <=> ADP + Phosphoenolpyruvate (R00200, EC 2.7.1.40). Catalysed by pyruvate kinase: ICDCCJ07001_359.
* Pyruvate <=> Acetyl-CoA. 2 Reduced ferredoxin + Acetyl-CoA + CO2 + 2 H+ <=> 2 Oxidized ferredoxin + Pyruvate + CoA (R01196, EC 1.2.7.1, 1.2.7.11). Catalysed by 2-oxoglutarate/2-oxoacid ferredoxin oxidoreductase subunit alpha: ICDCCJ07001_483; 2-oxoglutarate/2-oxoacid ferredoxin oxidoreductase subunit beta: ICDCCJ07001_484; pyruvate-ferredoxin/flavodoxin oxidoreductase: ICDCCJ07001_1406.
* 4-Coumarate <=> 4-Hydroxystyrene. 4-Coumarate <=> 4-Hydroxystyrene + CO2 (R02952, EC 4.1.1.102). Catalysed by flavin prenyltransferase: ICDCCJ07001_740.
* L-Tyrosine <=> 3-(4-Hydroxyphenyl)pyruvate. L-Tyrosine + 2-Oxoglutarate <=> 3-(4-Hydroxyphenyl)pyruvate + L-Glutamate (R00734, EC 2.6.1.1, 2.6.1.9). Catalysed by aspartate aminotransferase: ICDCCJ07001_734; histidinol-phosphate aminotransferase: ICDCCJ07001_289.
* Dimethylallyl diphosphate <=> tRNA containing 6-isopentenyladenosine. Dimethylallyl diphosphate + tRNA adenine <=> Diphosphate + tRNA containing 6-isopentenyladenosine (R01122, EC 2.5.1.75). Catalysed by tRNA dimethylallyltransferase: ICDCCJ07001_162.
* Dimethylallyl diphosphate <=> 1-Hydroxy-2-methyl-2-butenyl 4-diphosphate. Dimethylallyl diphosphate + 2 Oxidized ferredoxin + H2O <=> 1-Hydroxy-2-methyl-2-butenyl 4-diphosphate + 2 Reduced ferredoxin + 2 H+ (R08210, EC 1.17.7.4). Catalysed by 4-hydroxy-3-methylbut-2-en-1-yl diphosphate reductase: ICDCCJ07001_849.
* Chorismate <=> 3-[(1-Carboxyvinyl)oxy]benzoate. Chorismate <=> 3-[(1-Carboxyvinyl)oxy]benzoate + H2O (R10666, EC 4.2.1.151). Catalysed by chorismate dehydratase: ICDCCJ07001_1233.
* 3-[(1-Carboxyvinyl)oxy]benzoate <=> 6-Amino-6-deoxyfutalosine. S-Adenosyl-L-methionine + 3-[(1-Carboxyvinyl)oxy]benzoate + H2O <=> 6-Amino-6-deoxyfutalosine + L-Methionine + HCO3- (R10667, EC 2.5.1.120). Catalysed by aminodeoxyfutalosine synthase: ICDCCJ07001_1303.
* 6-Amino-6-deoxyfutalosine <=> Dehypoxanthine futalosine. 6-Amino-6-deoxyfutalosine + H2O <=> Dehypoxanthine futalosine + Adenine (R10668, EC 3.2.2.30). Catalysed by adenosylhomocysteine/aminodeoxyfutalosine nucleosidase: ICDCCJ07001_110.
* Dehypoxanthine futalosine <=> Cyclic dehypoxanthine futalosine. Dehypoxanthine futalosine + S-Adenosyl-L-methionine <=> Cyclic dehypoxanthine futalosine + 5'-Deoxyadenosine + L-Methionine (R08588, EC 1.21.98.1). Catalysed by cyclic dehypoxanthinyl futalosine synthase: ICDCCJ07001_422.
* Cyclic dehypoxanthine futalosine <=> 1,4-Dihydroxy-6-naphthoate. Cyclic dehypoxanthine futalosine <=> 1,4-Dihydroxy-6-naphthoate + Glycerone (R08589, EC 4.1.99.29). Catalysed by 5,8-dihydroxy-2-naphthoate synthase: ICDCCJ07001_1586.
* 2-Oxoglutarate <=> Succinyl-CoA. 2 Reduced ferredoxin + Succinyl-CoA + CO2 + 2 H+ <=> 2 Oxidized ferredoxin + 2-Oxoglutarate + CoA (R01197, EC 1.2.7.11, 1.2.7.3). Catalysed by 2-oxoglutarate/2-oxoacid ferredoxin oxidoreductase subunit alpha: ICDCCJ07001_483; 2-oxoglutarate/2-oxoacid ferredoxin oxidoreductase subunit beta: ICDCCJ07001_484; 2-oxoglutarate ferredoxin oxidoreductase subunit delta: ICDCCJ07001_482; 2-oxoglutarate ferredoxin oxidoreductase subunit gamma: ICDCCJ07001_485.
* L-Glutamate <=> 2-Oxoglutarate. 2 L-Glutamate + NADP+ <=> L-Glutamine + 2-Oxoglutarate + NADPH + H+ (R00114, EC 1.4.1.13). Catalysed by glutamate synthase (NADPH) large chain: ICDCCJ07001_07; glutamate synthase (NADPH) small chain: ICDCCJ07001_08.
* L-Glutamate <=> L-Glutamyl 5-phosphate. ATP + L-Glutamate <=> ADP + L-Glutamyl 5-phosphate (R00239, EC 2.7.2.11). Catalysed by glutamate 5-kinase: ICDCCJ07001_90.
* L-Glutamate <=> N-Acetyl-L-glutamate. Acetyl-CoA + L-Glutamate <=> CoA + N-Acetyl-L-glutamate (R00259, EC 2.3.1.1). Catalysed by N-acetylglutamate synthase: ICDCCJ07001_208.
* N-Acetyl-L-glutamate <=> N-Acetyl-L-glutamate 5-phosphate. ATP + N-Acetyl-L-glutamate <=> ADP + N-Acetyl-L-glutamate 5-phosphate (R02649, EC 2.7.2.8). Catalysed by acetylglutamate kinase: ICDCCJ07001_209.
* Uroporphyrinogen I <=> Coproporphyrinogen I. Uroporphyrinogen I <=> Coproporphyrinogen I + 4 CO2 (R04972, EC 4.1.1.37). Catalysed by uroporphyrinogen decarboxylase: ICDCCJ07001_1191.
* Heme <=> Biliverdin-IX-delta. Heme + 3 Reduced acceptor + 3 Oxygen <=> Biliverdin-IX-delta + CO + Fe2+ + 3 Acceptor + 3 H2O (R11816, EC 1.14.99.58). Catalysed by heme oxygenase (biliverdin-IX-beta and delta-forming): ICDCCJ07001_1524.
* 3-Phospho-D-glycerate <=> 3-Phospho-D-glyceroyl phosphate. ATP + 3-Phospho-D-glycerate <=> ADP + 3-Phospho-D-glyceroyl phosphate (R01512, EC 2.7.2.3). Catalysed by phosphoglycerate kinase: ICDCCJ07001_1333.
* 3-Phospho-D-glycerate <=> 3-Phosphonooxypyruvate. 3-Phospho-D-glycerate + NAD+ <=> 3-Phosphonooxypyruvate + NADH + H+ (R01513, EC 1.1.1.95). Catalysed by D-3-phosphoglycerate dehydrogenase / 2-oxoglutarate reductase: ICDCCJ07001_846.
* L-Serine <=> Pyruvate. L-Serine <=> Pyruvate + Ammonia (R00220, EC 4.3.1.17). Catalysed by L-serine dehydratase: ICDCCJ07001_1539.
* L-Serine <=> O-Phospho-L-serine. O-Phospho-L-serine + H2O <=> L-Serine + Orthophosphate (R00582, EC 3.1.3.3). Catalysed by phosphoserine phosphatase: ICDCCJ07001_259.
* L-Cystathionine <=> L-Homocysteine. L-Cystathionine + H2O <=> L-Homocysteine + Ammonia + Pyruvate (R01286, EC 4.4.1.13). Catalysed by cysteine-S-conjugate beta-lyase: ICDCCJ07001_1326.
* 2-(2'-Methylthio)ethylmalic acid <=> 3-(2'-Methylthio)ethylmalic acid (R08620, EC 4.2.1.170). Catalysed by 3-isopropylmalate/(R)-2-methylmalate dehydratase large subunit: ICDCCJ07001_1622.
* 2-Oxo-5-methylthiopentanoic acid <=> Homomethionine. 2-Oxo-5-methylthiopentanoic acid + L-Amino acid <=> Homomethionine + 2-Oxo acid (R08622, EC 2.6.1.-). Catalysed by branched-chain amino acid aminotransferase: ICDCCJ07001_247.
* L-Homocysteine <=> L-Methionine. 5-Methyltetrahydropteroyltri-L-glutamate + L-Homocysteine <=> Tetrahydropteroyltri-L-glutamate + L-Methionine (R04405, EC 2.1.1.14). Catalysed by 5-methyltetrahydropteroyltriglutamate--homocysteine methyltransferase: ICDCCJ07001_1153.
* 2-Phospho-D-glycerate <=> Phosphoenolpyruvate. 2-Phospho-D-glycerate <=> Phosphoenolpyruvate + H2O (R00658, EC 4.2.1.11). Catalysed by enolase 1/2/3: ICDCCJ07001_1584.
* 2-Phospho-D-glycerate <=> 3-Phospho-D-glycerate (R01518, EC 5.4.2.12). Catalysed by 2,3-bisphosphoglycerate-independent phosphoglycerate mutase: ICDCCJ07001_400.
* Ammonia <=> L-Glutamine. L-Glutamine + H2O <=> L-Glutamate + Ammonia (R00256, EC 3.5.1.2, 6.3.5.5). Catalysed by carbamoyl-phosphate synthase large subunit: ICDCCJ07001_255; carbamoyl-phosphate synthase small subunit: ICDCCJ07001_1421; phosphoribosylformylglycinamidine synthase subunit PurQ / glutaminase: ICDCCJ07001_463.
* L-Proline <=> (S)-1-Pyrroline-5-carboxylate. L-Proline + Quinone <=> (S)-1-Pyrroline-5-carboxylate + Hydroquinone (R01253, EC 1.5.5.2). Catalysed by RHH-type transcriptional regulator, proline utilization regulon repressor / proline dehydrogenase / delta 1-pyrroline-5-carboxylate dehydrogenase: ICDCCJ07001_1429.
* CDP-diacylglycerol <=> Phosphatidylserine. CDP-diacylglycerol + L-Serine <=> CMP + Phosphatidylserine (R01800, EC 2.7.8.8). Catalysed by CDP-diacylglycerol---serine O-phosphatidyltransferase: ICDCCJ07001_1070.
* Phosphatidylserine <=> Phosphatidylethanolamine. Phosphatidylserine <=> Phosphatidylethanolamine + CO2 (R02055, EC 4.1.1.65). Catalysed by phosphatidylserine decarboxylase: ICDCCJ07001_1071, ICDCCJ07001_813.
* Phosphatidate <=> CDP-diacylglycerol. CTP + Phosphatidate <=> Diphosphate + CDP-diacylglycerol (R01799, EC 2.7.7.41). Catalysed by phosphatidate cytidylyltransferase: ICDCCJ07001_1279.
* Phosphatidate <=> 1-Acyl-sn-glycerol 3-phosphate. Phosphatidate + CoA <=> 1-Acyl-sn-glycerol 3-phosphate + Acyl-CoA (R02241, EC 2.3.1.51). Catalysed by 1-acyl-sn-glycerol-3-phosphate acyltransferase: ICDCCJ07001_465.
* 1,2-Diacyl-sn-glycerol <=> Phosphatidate. ATP + 1,2-Diacyl-sn-glycerol <=> ADP + Phosphatidate (R02240, EC 2.7.1.107). Catalysed by diacylglycerol kinase (ATP): ICDCCJ07001_237.
* Phosphatidylcholine <=> (9Z,12Z,15Z)-Octadecatrienoic acid. Phosphatidylcholine + H2O <=> 1-Acyl-sn-glycero-3-phosphocholine + (9Z,12Z,15Z)-Octadecatrienoic acid (R07859, EC 3.1.1.4). Catalysed by phospholipase A1/A2: ICDCCJ07001_1283.
* Phosphatidylcholine <=> (9Z,12Z,15Z)-Octadecatrienoic acid. Phosphatidylcholine + H2O <=> 2-Acyl-sn-glycero-3-phosphocholine + (9Z,12Z,15Z)-Octadecatrienoic acid (R07860, EC 3.1.1.32). Catalysed by phospholipase A1/A2: ICDCCJ07001_1283.
* ADP <=> ATP. ATP + NDP <=> ADP + Nucleoside triphosphate (R00331, EC 2.7.4.6). Catalysed by nucleoside-diphosphate kinase: ICDCCJ07001_304.
* L-Glutamate 5-semialdehyde <=> L-Glutamyl 5-phosphate. L-Glutamate 5-semialdehyde + Orthophosphate + NADP+ <=> L-Glutamyl 5-phosphate + NADPH + H+ (R03313, EC 1.2.1.41). Catalysed by glutamate-5-semialdehyde dehydrogenase: ICDCCJ07001_503.
* N-Acetyl-L-glutamate 5-semialdehyde <=> N-Acetyl-L-glutamate 5-phosphate. N-Acetyl-L-glutamate 5-semialdehyde + Orthophosphate + NADP+ <=> N-Acetyl-L-glutamate 5-phosphate + NADPH + H+ (R03443, EC 1.2.1.38). Catalysed by N-acetyl-gamma-glutamyl-phosphate reductase: ICDCCJ07001_207.
* sn-Glycerol 3-phosphate <=> Glycerone phosphate. sn-Glycerol 3-phosphate + NAD+ <=> Glycerone phosphate + NADH + H+ (R00842, EC 1.1.1.94). Catalysed by glycerol-3-phosphate dehydrogenase (NAD(P)+): ICDCCJ07001_1147.
* sn-Glycerol 3-phosphate <=> Glycerone phosphate. sn-Glycerol 3-phosphate + NADP+ <=> Glycerone phosphate + NADPH + H+ (R00844, EC 1.1.1.94). Catalysed by glycerol-3-phosphate dehydrogenase (NAD(P)+): ICDCCJ07001_1147.
* sn-Glycerol 3-phosphate <=> 1-Acyl-sn-glycerol 3-phosphate. Acyl phosphate + sn-Glycerol 3-phosphate <=> 1-Acyl-sn-glycerol 3-phosphate + Orthophosphate (R12241, EC 2.3.1.275). Catalysed by acyl phosphate:glycerol-3-phosphate acyltransferase: ICDCCJ07001_326.
* D-Ribulose 5-phosphate <=> D-Xylulose 5-phosphate (R01529, EC 5.1.3.1). Catalysed by ribulose-phosphate 3-epimerase: ICDCCJ07001_412.
* 2-Polyprenyl-6-methoxy-1,4-benzoquinone <=> 2-Polyprenyl-3-methyl-6-methoxy-1,4-benzoquinone. 2-Polyprenyl-6-methoxy-1,4-benzoquinone + S-Adenosyl-L-methionine <=> 2-Polyprenyl-3-methyl-6-methoxy-1,4-benzoquinone + S-Adenosyl-L-homocysteine (R08774). Catalysed by demethylmenaquinone methyltransferase / 2-methoxy-6-polyprenyl-1,4-benzoquinol methylase: ICDCCJ07001_297.
* D-Fructose 1,6-bisphosphate <=> Glycerone phosphate + D-Glyceraldehyde 3-phosphate (R01068, EC 4.1.2.13). Catalysed by fructose-bisphosphate aldolase, class II: ICDCCJ07001_544.
* D-Glyceraldehyde 3-phosphate <=> Glycerone phosphate (R01015, EC 5.3.1.1). Catalysed by triosephosphate isomerase (TIM): ICDCCJ07001_1332.
* D-Glyceraldehyde 3-phosphate <=> 3-Phospho-D-glyceroyl phosphate. D-Glyceraldehyde 3-phosphate + Orthophosphate + NAD+ <=> 3-Phospho-D-glyceroyl phosphate + NADH + H+ (R01061, EC 1.2.1.12). Catalysed by glyceraldehyde 3-phosphate dehydrogenase (phosphorylating): ICDCCJ07001_1334.
* D-Glyceraldehyde 3-phosphate + D-Fructose 6-phosphate <=> D-Erythrose 4-phosphate + D-Xylulose 5-phosphate. D-Fructose 6-phosphate + D-Glyceraldehyde 3-phosphate <=> D-Erythrose 4-phosphate + D-Xylulose 5-phosphate (R01067, EC 2.2.1.1). Catalysed by transketolase: ICDCCJ07001_1556.
* D-Glyceraldehyde 3-phosphate + Sedoheptulose 7-phosphate <=> D-Xylulose 5-phosphate + D-Ribose 5-phosphate. Sedoheptulose 7-phosphate + D-Glyceraldehyde 3-phosphate <=> D-Ribose 5-phosphate + D-Xylulose 5-phosphate (R01641, EC 2.2.1.1). Catalysed by transketolase: ICDCCJ07001_1556.
* D-Ribose 5-phosphate <=> 5-Phospho-alpha-D-ribose 1-diphosphate. ATP + D-Ribose 5-phosphate <=> AMP + 5-Phospho-alpha-D-ribose 1-diphosphate (R01049, EC 2.7.6.1). Catalysed by ribose-phosphate pyrophosphokinase: ICDCCJ07001_870.
* D-Ribose 5-phosphate <=> D-Ribulose 5-phosphate (R01056, EC 5.3.1.6). Catalysed by ribose 5-phosphate isomerase B: ICDCCJ07001_877.
* D-Glyceraldehyde 3-phosphate + Sedoheptulose 7-phosphate <=> D-Erythrose 4-phosphate + D-Fructose 6-phosphate. Sedoheptulose 7-phosphate + D-Glyceraldehyde 3-phosphate <=> D-Erythrose 4-phosphate + D-Fructose 6-phosphate (R08575, EC 2.2.1.2). Catalysed by transaldolase: ICDCCJ07001_258.
* D-Fructose 6-phosphate <=> D-Fructose 1,6-bisphosphate. D-Fructose 1,6-bisphosphate + H2O <=> D-Fructose 6-phosphate + Orthophosphate (R00762, EC 3.1.3.11). Catalysed by fructose-1,6-bisphosphatase I: ICDCCJ07001_808.
* Indole <=> L-Tryptophan. L-Serine + Indole <=> L-Tryptophan + H2O (R00674, EC 4.2.1.20). Catalysed by tryptophan synthase alpha chain: ICDCCJ07001_319; tryptophan synthase beta chain: ICDCCJ07001_318.
* L-Arginine <=> Agmatine. L-Arginine <=> Agmatine + CO2 (R00566, EC 4.1.1.19). Catalysed by arginine decarboxylase: ICDCCJ07001_736.
* Agmatine <=> N-Carbamoylputrescine. Agmatine + H2O <=> N-Carbamoylputrescine + Ammonia (R01416, EC 3.5.3.12). Catalysed by agmatine deiminase: ICDCCJ07001_915.
* Agmatine <=> N1-[(S)-3-amino-3-carboxypropyl]agmatine. N1-[(S)-3-amino-3-carboxypropyl]agmatine + NADP+ + H2O <=> Agmatine + L-Aspartate 4-semialdehyde + NADPH + H+ (R13291, EC 1.5.1.55). Catalysed by carboxyaminopropylagmatine dehydrogenase: ICDCCJ07001_166.
* Prephenate <=> 3-(4-Hydroxyphenyl)pyruvate. Prephenate + NAD+ <=> 3-(4-Hydroxyphenyl)pyruvate + CO2 + NADH + H+ (R01728, EC 1.3.1.12). Catalysed by prephenate dehydrogenase: ICDCCJ07001_123.
* Isocitrate <=> Oxalosuccinate. Isocitrate + NADP+ <=> Oxalosuccinate + NADPH + H+ (R01899, EC 1.1.1.42). Catalysed by isocitrate dehydrogenase: ICDCCJ07001_478.
* Oxalosuccinate <=> 2-Oxoglutarate. Oxalosuccinate <=> 2-Oxoglutarate + CO2 (R00268, EC 1.1.1.42). Catalysed by isocitrate dehydrogenase: ICDCCJ07001_478.
* (S)-Malate <=> Oxaloacetate. (S)-Malate + Quinone <=> Oxaloacetate + Hydroquinone (R00361, EC 1.1.5.4). Catalysed by malate dehydrogenase (quinone): ICDCCJ07001_360.
* (S)-Malate <=> Fumarate. (S)-Malate <=> Fumarate + H2O (R01082, EC 4.2.1.2). Catalysed by fumarate hydratase, class II: ICDCCJ07001_1300.
* D-Glucose 1-phosphate <=> alpha-D-Glucose 6-phosphate (R00959, EC 5.4.2.2). Catalysed by phosphomannomutase / phosphoglucomutase: ICDCCJ07001_1338.
* alpha-D-Glucose 6-phosphate <=> beta-D-Glucose 6-phosphate (R02739, EC 5.3.1.9). Catalysed by glucose-6-phosphate isomerase: ICDCCJ07001_1454.
* alpha-D-Glucose 6-phosphate <=> beta-D-Fructose 6-phosphate (R02740, EC 5.3.1.9). Catalysed by glucose-6-phosphate isomerase: ICDCCJ07001_1454.
* alpha-D-Glucose 6-phosphate <=> D-Fructose 6-phosphate (R13199, EC 5.3.1.9). Catalysed by glucose-6-phosphate isomerase: ICDCCJ07001_1454.
* D-Glucose 1-phosphate <=> D-Glucose 6-phosphate (R08639, EC 5.4.2.2). Catalysed by phosphomannomutase / phosphoglucomutase: ICDCCJ07001_1338.
* D-Glucose 6-phosphate <=> D-Fructose 6-phosphate (R00771, EC 5.3.1.9). Catalysed by glucose-6-phosphate isomerase: ICDCCJ07001_1454.
* 1D-myo-Inositol 3-phosphate <=> myo-Inositol. 1D-myo-Inositol 3-phosphate + H2O <=> myo-Inositol + Orthophosphate (R01187, EC 3.1.3.25). Catalysed by myo-inositol-1(or 4)-monophosphatase: ICDCCJ07001_121.
* L-Homoserine <=> O-Succinyl-L-homoserine. Succinyl-CoA + L-Homoserine <=> CoA + O-Succinyl-L-homoserine (R01777, EC 2.3.1.46). Catalysed by homoserine O-succinyltransferase/O-acetyltransferase: ICDCCJ07001_1629.
* Succinate <=> Succinyl-CoA. ATP + Succinate + CoA <=> ADP + Orthophosphate + Succinyl-CoA (R00405, EC 6.2.1.5). Catalysed by succinyl-CoA synthetase alpha subunit: ICDCCJ07001_481; succinyl-CoA synthetase beta subunit: ICDCCJ07001_480.
* Succinate <=> Fumarate. Quinone + Succinate <=> Hydroquinone + Fumarate (R02164, EC 1.3.5.1). Catalysed by succinate dehydrogenase flavoprotein subunit: ICDCCJ07001_373; succinate dehydrogenase iron-sulfur subunit: ICDCCJ07001_404; succinate dehydrogenase cytochrome b subunit: ICDCCJ07001_405; succinate dehydrogenase iron-sulfur subunit: ICDCCJ07001_374; succinate dehydrogenase subunit C: ICDCCJ07001_372.
* Aminofructose 6-phosphate <=> Iminoerythrose 4-phosphate. Aminofructose 6-phosphate + D-Ribose 5-phosphate <=> Iminoerythrose 4-phosphate + Sedoheptulose 7-phosphate (R06590, EC 2.2.1.1). Catalysed by transketolase: ICDCCJ07001_1556.
* AMP <=> ADP. ATP + AMP <=> 2 ADP (R00127, EC 2.7.4.3). Catalysed by adenylate kinase: ICDCCJ07001_585.
* IMP <=> 1-(5'-Phosphoribosyl)-5-formamido-4-imidazolecarboxamide. IMP + H2O <=> 1-(5'-Phosphoribosyl)-5-formamido-4-imidazolecarboxamide (R01127, EC 3.5.4.10). Catalysed by phosphoribosylaminoimidazolecarboxamide formyltransferase / IMP cyclohydrolase: ICDCCJ07001_918.
* IMP <=> Xanthosine 5'-phosphate. IMP + NAD+ + H2O <=> Xanthosine 5'-phosphate + NADH + H+ (R01130, EC 1.1.1.205). Catalysed by IMP dehydrogenase: ICDCCJ07001_1021.
* Xanthosine 5'-phosphate <=> Xanthine. Xanthosine 5'-phosphate + Diphosphate <=> Xanthine + 5-Phospho-alpha-D-ribose 1-diphosphate (R02142, EC 2.4.2.22). Catalysed by xanthine phosphoribosyltransferase: ICDCCJ07001_1306.
* Xanthosine 5'-phosphate <=> Xanthosine. Xanthosine 5'-phosphate + H2O <=> Xanthosine + Orthophosphate (R02719, EC 3.1.3.5). Catalysed by 5'/3'-nucleotidase: ICDCCJ07001_268.
* L-Asparagine <=> L-Aspartate. L-Asparagine + H2O <=> L-Aspartate + Ammonia (R00485, EC 3.5.1.1). Catalysed by L-asparaginase: ICDCCJ07001_25.
* Sulfate <=> Adenylyl sulfate. ATP + Sulfate <=> Diphosphate + Adenylyl sulfate (R00529, EC 2.7.7.4). Catalysed by sulfate adenylyltransferase: ICDCCJ07001_1349, ICDCCJ07001_1521.
* (S)-Lactate <=> Pyruvate. (S)-Lactate + NAD+ <=> Pyruvate + NADH + H+ (R00703, EC 1.1.1.27). Catalysed by L-lactate dehydrogenase: ICDCCJ07001_1120.
* Ethanol <=> Acetaldehyde. Ethanol + NADP+ <=> Acetaldehyde + NADPH + H+ (R00746, EC 1.1.1.2). Catalysed by alcohol dehydrogenase (NADP+): ICDCCJ07001_1467.
* 5-Phosphoribosylamine <=> 5-Phospho-alpha-D-ribose 1-diphosphate. 5-Phosphoribosylamine + Diphosphate + L-Glutamate <=> L-Glutamine + 5-Phospho-alpha-D-ribose 1-diphosphate + H2O (R01072, EC 2.4.2.14). Catalysed by amidophosphoribosyltransferase: ICDCCJ07001_189.
* L-Leucine <=> 4-Methyl-2-oxopentanoate. L-Leucine + 2-Oxoglutarate <=> 4-Methyl-2-oxopentanoate + L-Glutamate (R01090, EC 2.6.1.42). Catalysed by branched-chain amino acid aminotransferase: ICDCCJ07001_247.
* Apo-[acyl-carrier protein] <=> Acyl-carrier protein. CoA + Apo-[acyl-carrier protein] <=> Adenosine 3',5'-bisphosphate + Acyl-carrier protein (R01625, EC 2.7.8.7). Catalysed by holo-[acyl-carrier protein] synthase: ICDCCJ07001_1340.
* N-Acetylornithine <=> N-Acetyl-L-glutamate 5-semialdehyde. N-Acetylornithine + 2-Oxoglutarate <=> N-Acetyl-L-glutamate 5-semialdehyde + L-Glutamate (R02283, EC 2.6.1.11). Catalysed by acetylornithine/N-succinyldiaminopimelate aminotransferase: ICDCCJ07001_210.
* 5-Phosphoribosylamine <=> 5'-Phosphoribosylglycinamide. ATP + 5-Phosphoribosylamine + Glycine <=> ADP + Orthophosphate + 5'-Phosphoribosylglycinamide (R04144, EC 6.3.4.13). Catalysed by phosphoribosylamine---glycine ligase: ICDCCJ07001_1198.
* 5'-Phosphoribosylglycinamide <=> 5'-Phosphoribosyl-N-formylglycinamide. 10-Formyltetrahydrofolate + 5'-Phosphoribosylglycinamide <=> Tetrahydrofolate + 5'-Phosphoribosyl-N-formylglycinamide (R04325, EC 2.1.2.2). Catalysed by phosphoribosylglycinamide formyltransferase 1: ICDCCJ07001_180.
* 5'-Phosphoribosyl-N-formylglycinamide <=> 2-(Formamido)-N1-(5'-phosphoribosyl)acetamidine. ATP + 5'-Phosphoribosyl-N-formylglycinamide + L-Glutamine + H2O <=> ADP + Orthophosphate + 2-(Formamido)-N1-(5'-phosphoribosyl)acetamidine + L-Glutamate (R04463, EC 6.3.5.3). Catalysed by phosphoribosylformylglycinamidine synthase subunit PurQ / glutaminase: ICDCCJ07001_463; phosphoribosylformylglycinamidine synthase subunit PurL: ICDCCJ07001_920.
* 2-(Formamido)-N1-(5'-phosphoribosyl)acetamidine <=> Aminoimidazole ribotide. ATP + 2-(Formamido)-N1-(5'-phosphoribosyl)acetamidine <=> ADP + Orthophosphate + Aminoimidazole ribotide (R04208, EC 6.3.3.1). Catalysed by phosphoribosylformylglycinamidine cyclo-ligase: ICDCCJ07001_1448.
* 5-Carboxyamino-1-(5-phospho-D-ribosyl)imidazole <=> 1-(5-Phospho-D-ribosyl)-5-amino-4-imidazolecarboxylate (R07405, EC 5.4.99.18). Catalysed by 5-(carboxyamino)imidazole ribonucleotide mutase: ICDCCJ07001_638.
* 1-(5-Phospho-D-ribosyl)-5-amino-4-imidazolecarboxylate <=> 1-(5'-Phosphoribosyl)-5-amino-4-(N-succinocarboxamide)-imidazole. ATP + 1-(5-Phospho-D-ribosyl)-5-amino-4-imidazolecarboxylate + L-Aspartate <=> ADP + Orthophosphate + 1-(5'-Phosphoribosyl)-5-amino-4-(N-succinocarboxamide)-imidazole (R04591, EC 6.3.2.6). Catalysed by phosphoribosylaminoimidazole-succinocarboxamide synthase: ICDCCJ07001_462.
* 1-(5'-Phosphoribosyl)-5-amino-4-(N-succinocarboxamide)-imidazole <=> 1-(5'-Phosphoribosyl)-5-amino-4-imidazolecarboxamide. 1-(5'-Phosphoribosyl)-5-amino-4-(N-succinocarboxamide)-imidazole <=> Fumarate + 1-(5'-Phosphoribosyl)-5-amino-4-imidazolecarboxamide (R04559, EC 4.3.2.2). Catalysed by adenylosuccinate lyase: ICDCCJ07001_19.
* 1-(5'-Phosphoribosyl)-5-amino-4-imidazolecarboxamide <=> 1-(5'-Phosphoribosyl)-5-formamido-4-imidazolecarboxamide. 10-Formyltetrahydrofolate + 1-(5'-Phosphoribosyl)-5-amino-4-imidazolecarboxamide <=> Tetrahydrofolate + 1-(5'-Phosphoribosyl)-5-formamido-4-imidazolecarboxamide (R04560, EC 2.1.2.3). Catalysed by phosphoribosylaminoimidazolecarboxamide formyltransferase / IMP cyclohydrolase: ICDCCJ07001_918.
* 2-Octaprenyl-6-methoxy-1,4-benzoquinone <=> 2-Octaprenyl-3-methyl-6-methoxy-1,4-benzoquinone. 2-Octaprenyl-6-methoxy-1,4-benzoquinone + S-Adenosyl-L-methionine <=> 2-Octaprenyl-3-methyl-6-methoxy-1,4-benzoquinone + S-Adenosyl-L-homocysteine (R04990). Catalysed by demethylmenaquinone methyltransferase / 2-methoxy-6-polyprenyl-1,4-benzoquinol methylase: ICDCCJ07001_297.
* UDP-glucose <=> D-Glucose 1-phosphate. UTP + D-Glucose 1-phosphate <=> Diphosphate + UDP-glucose (R00289, EC 2.7.7.9). Catalysed by UTP--glucose-1-phosphate uridylyltransferase: ICDCCJ07001_1455.

Other genes on the map
* ICDCCJ07001_302: fatty acid/phospholipid synthesis protein PlsX [K03621; EC 2.3.1.274]
* ICDCCJ07001_913: hydrolase, carbon-nitrogen family [K12251; EC 3.5.1.53]

This pathway is Biosynthesis of secondary metabolites - Campylobacter jejuni subsp. jejuni ICDCCJ07001.
KEGG pathway cjn01110

Modules complete in this genome
* Valine/isoleucine biosynthesis, pyruvate => valine / 2-oxobutanoate => isoleucine (M00019)
* Cysteine biosynthesis, serine => cysteine (M00021)
* Tryptophan biosynthesis, chorismate => tryptophan (M00023)
* Histidine biosynthesis, PRPP => histidine (M00026)
* Leucine biosynthesis, 2-oxoisovalerate => 2-oxoisocaproate (M00432)
